Lactobacillus aviarius strain UMNLAv5 (Tjmoutinho/Lactobacillus): Exchange and demand reactions
Organism: Ligilactobacillus aviarius
84 reactions.

Boundary reactions, extracellular, both ways: Pb; Glycine; H+; Salicin; Cd2+; GLUM; D-Fructose; H2O; Cu2+; Glycerol-3-phosphate; L-Arabinose; D-Mannitol; NH3; L-Arginine; Ornithine; Maltose; Glycerol; Phosphate; Zn2+; Sucrose; Dulcose; D-Serine; L-Glutamate; GABA; L-Serine; Xylose; N-Acetyl-D-glucosamine; Ursin; XAN; Allantoin; Riboflavin; Sorbitol; D-Alanine; Galactose; Cytosine; Mg; D-Mannose; Thiamin; L-Lysine; fe3; Na+; Mn2+; Co2+; Hg2+; D-Glucose; TRHL; D-Ribose; HYXN; BIOT; O2; Uracil; K+; CELB; CO2; L-Proline; Dephospho-CoA; CoA; Spermidine; NADP; L-Glutamine; Lanosterol; L-Tryptophan; L-Methionine; Folate; Oxidized glutathione; Ca2+; ocdca; L-Asparagine; Putrescine; L-Phenylalanine; Cobinamide; L-Isoleucine; Menaquinone 7; L-Tyrosine; dGTP; Sulfate; S-Adenosyl-L-methionine; meso-2,6-Diaminopimelate; L-Histidine; L-Valine; Cl-; Heme; L-Leucine.
Boundary reactions, cytosol, both ways: Biomass.